Prevotella copri CB7 DSM 18205 (maitevs/proyecto_redes): Anaplerotic Reactions
Organism: Segatella copri DSM 18205
3 reactions and 2 genes.
The model file names no subsystems; reactions are grouped by the subsystem or pathway that their identifiers have in BiGG, VMH, KEGG or MetaCyc, so a group may be only a fragment of its pathway.

- (S)-Malate + NADP+ -> CO2 + NADPH + Pyruvate in the cytosol. Malic Enzyme (NADP) (EC 1.1.1.40), encoded by 537011.5.peg.186 or 537011.5.peg.4765.
- H2O + Triphosphate(5-) -> H+ + phosphate + Diphosphate in the cytosol. Inorganic Triphosphatase (EC 3.6.1.25), no gene assigned.
- H2O + Diphosphate -> H+ + 2 phosphate in the cytosol. Inorganic Diphosphatase (EC 3.6.1.1), no gene assigned.

Genes: 537011.5.peg.186, 537011.5.peg.4765